One subsystem of Lactobacillus parabuchneri strain FAM23281 (Tjmoutinho/Lactobacillus), a genome-scale metabolic model of Lentilactobacillus parabuchneri: 12 reactions and 17 genes.
The model file names no subsystems; reactions are grouped by the subsystem or pathway that their identifiers have in BiGG, VMH, KEGG or MetaCyc, so a group may be only a fragment of its pathway.

- 2 Cytochrome c3+ + D-Lactate <-> Pyruvate + 2 H+ + 2 Cytochrome c2+ in the cytosol. (R)-Lactate:ferricytochrome-c 2-oxidoreductase (EC 1.1.2.4), encoded by 152331__SBML_DOT!SBML_DOT__peg_._1041 or 152331__SBML_DOT!SBML_DOT__peg_._2298 or 152331__SBML_DOT!SBML_DOT__peg_._672.
- O2 + Phosphate + Pyruvate + H+ -> CO2 + H2O2 + Acetylphosphate in the cytosol. Pyruvate:oxygen 2-oxidoreductase (phosphorylating) (EC 1.2.3.3), encoded by 152331__SBML_DOT!SBML_DOT__peg_._120 or 152331__SBML_DOT!SBML_DOT__peg_._774.
- PPi + Acetate <-> Phosphate + Acetylphosphate in the cytosol. diphosphate:acetate phosphotransferase (EC 2.7.2.12), encoded by 152331__SBML_DOT!SBML_DOT__peg_._479 or 152331__SBML_DOT!SBML_DOT__peg_._634.
- NAD + D-Lactate <-> NADH + Pyruvate + H+ in the cytosol. (R)-Lactate:NAD+ oxidoreductase (EC 1.1.1.28), encoded by (152331__SBML_DOT!SBML_DOT__peg_._1041 or 152331__SBML_DOT!SBML_DOT__peg_._2298 or 152331__SBML_DOT!SBML_DOT__peg_._672) or (152331__SBML_DOT!SBML_DOT__peg_._1041 or 152331__SBML_DOT!SBML_DOT__peg_._2298 or 152331__SBML_DOT!SBML_DOT__peg_._672).
- 2 Cytochrome c3+ + L-Lactate <-> Pyruvate + 2 H+ + 2 Cytochrome c2+ in the cytosol. (S)-Lactate:ferricytochrome-c 2-oxidoreductase (EC 1.1.2.3), encoded by 152331__SBML_DOT!SBML_DOT__peg_._1765 or 152331__SBML_DOT!SBML_DOT__peg_._677 or 152331__SBML_DOT!SBML_DOT__peg_._680.
- ATP + Phosphate + Pyruvate <-> PPi + AMP + Phosphoenolpyruvate + 2 H+ in the cytosol. ATP:pyruvate,phosphate phosphotransferase (EC 2.7.9.1), encoded by 152331__SBML_DOT!SBML_DOT__peg_._1465.
- Phosphate + Oxaloacetate + H+ <-> H2O + CO2 + Phosphoenolpyruvate in the cytosol. phosphate:oxaloacetate carboxy-lyase (adding phosphate;phosphoenolpyruvate-forming) (EC 4.1.1.31), encoded by 152331__SBML_DOT!SBML_DOT__peg_._134.
- Oxaloacetate + H+ -> CO2 + Pyruvate in the cytosol. oxaloacetate carboxy-lyase (pyruvate-forming) (EC 1.1.1.38, 1.1.1.40, 4.1.1.112), encoded by 152331__SBML_DOT!SBML_DOT__peg_._2198.
- H2O + NAD + L-Lactaldehyde <-> NADH + 2 H+ + L-Lactate in the cytosol. (S)-lactaldehyde:NAD+ oxidoreductase (EC 1.2.1.-, 1.2.1.21, 1.2.1.22), encoded by 152331__SBML_DOT!SBML_DOT__peg_._144.
- L-Lactate <-> Formate + Acetaldehyde in the cytosol. (S)-lactate acetaldehyde-lyase (formate-forming) (EC 4.1.2.36), encoded by 152331__SBML_DOT!SBML_DOT__peg_._1659.
- NAD + L-Malate -> NADH + CO2 + Pyruvate in the cytosol. (S)-malate:NAD+ oxidoreductase (decarboxylating) (EC 1.1.1.38, 1.1.1.39), encoded by 152331__SBML_DOT!SBML_DOT__peg_._1040.
- (R)-S-Lactoylglutathione <-> GSH + 2-Oxopropanal in the cytosol. (R)-S-Lactoylglutathione methylglyoxal-lyase (isomerizing) (EC 4.4.1.5), encoded by 152331__SBML_DOT!SBML_DOT__peg_._1074.

Genes: 152331__SBML_DOT!SBML_DOT__peg_._120, 152331__SBML_DOT!SBML_DOT__peg_._774, 152331__SBML_DOT!SBML_DOT__peg_._1041, 152331__SBML_DOT!SBML_DOT__peg_._2298, 152331__SBML_DOT!SBML_DOT__peg_._672, 152331__SBML_DOT!SBML_DOT__peg_._134, 152331__SBML_DOT!SBML_DOT__peg_._2198, 152331__SBML_DOT!SBML_DOT__peg_._1765, 152331__SBML_DOT!SBML_DOT__peg_._677, 152331__SBML_DOT!SBML_DOT__peg_._680, 152331__SBML_DOT!SBML_DOT__peg_._144, 152331__SBML_DOT!SBML_DOT__peg_._1465, 152331__SBML_DOT!SBML_DOT__peg_._1040, 152331__SBML_DOT!SBML_DOT__peg_._479, 152331__SBML_DOT!SBML_DOT__peg_._634, 152331__SBML_DOT!SBML_DOT__peg_._1659, 152331__SBML_DOT!SBML_DOT__peg_._1074

Subsystem: Pyruvate metabolism